AGORA2 Streptococcus agalactiae LMG 15085: Arginine and proline metabolism
Organism: Streptococcus agalactiae LMG 15085
19 reactions and 25 genes.

reaction | equation | compartment | EC | gene rule | PMID
1-Pyrroline-4-hydroxy-2-carboxylate aminohydrolase (decyclizing) | 1-Pyrroline-4-hydroxy-2-carboxylate + H2O + H+ ⇌ 2,5-Dioxopentanoate + Ammonium | cytosol | 3.5.4.22 | SAG0084_RS119690 | -
5-deoxyadenosine nuclosidase | 5-Deoxyadenosine + H2O → 5-deoxyribose + Adenine | cytosol | - | - | -
Adenosylmethionine Decarboxylase | S-Adenosyl-L-methionine + H+ → S-Adenosylmethioninamine + CO2 | cytosol | 4.1.1.50 | - | -
L-Arginine:glycine amidinotransferase | 4-Aminobutanoate + L-arginine ⇌ 4-Guanidinobutanoate + Ornithine | cytosol | - | fsa or SAG0084_RS118670 or SAG0084_RS112240 | -
ornithine transaminase | 2-Oxoglutarate + Ornithine → L-Glutamate 5-semialdehyde + L-glutamate | cytosol | 2.6.1.13 | - | -
Glutamate-5-semialdehyde dehydrogenase, reversible | L-Glutamate 5-phosphate + H+ + NADPH ⇌ L-Glutamate 5-semialdehyde + NADP+ + phosphate | cytosol | 1.2.1.41 | 1154819.3.302.peg | -
glutamate 5-kinase | ATP + L-glutamate → ADP + L-Glutamate 5-phosphate | cytosol | 2.7.2.11 | 1154819.3.303.peg | -
Arginine deiminase | L-arginine + H2O → L-citrulline + Ammonium | cytosol | 3.5.3.6 | (arcA or SAG0084_RS116860) or (SAG0084_RS116860 or arcA) | -
Carbamate kinase | ATP + CO2 + Ammonium ⇌ ADP + Carbamoyl phosphate + 2 H+ | cytosol | 2.7.2.2 | WP_001074356.1 or WP_000237850.1 or SAG0084_RS116875 or SAG0084_RS116565 | -
N-acetylornithine carbamoyltransferase | N(2)-acetyl-L-ornithine + Carbamoyl phosphate → N-Acetyl-L-citrulline + phosphate | cytosol | 2.1.3.9 | WP_001203826.1 or WP_000141859.1 or SAG0084_RS118415 | -
Creatinine iminohydrolase | creatinine + H2O + H+ ⇌ N-Methylhydantoin + Ammonium | cytosol | - | SAG0084_RS119680 | -
L-Erythro-4-Hydroxyglutamate:2-Oxoglutarate Aminotransferase | 2-Oxoglutarate + erythro-4-hydroxy-L-glutamate(1-) → 4-hydroxy-2-oxoglutarate(2-) + L-glutamate | cytosol | 2.6.1.1 | WP_000221828.1 or SAG0084_RS118915 | -
2-dehydro-3-deoxy-phosphogluconate aldolase | 4-hydroxy-2-oxoglutarate(2-) ⇌ glyoxylate + Pyruvate | cytosol | 4.1.2.14 | ((SAG0084_RS114805 or SAG0084_RS112015) and (SAG0084_RS112015 or SAG0084_RS114805)) or (SAG0084_RS114805 or SAG0084_RS112015) | -
gamma-glutamyl-gamma aminobutyric acid dehydrogenase | gamma-glutamyl-gamma-butyraldehyde + H2O + NADP+ ⇌ gamma-glutamyl-gamma aminobutyric acid + 2 H+ + NADPH | cytosol | 1.2.1.- | SAG0084_RS111170 or WP_000542446.1 | -
Gamma-glutamyl-gamma aminobutyric acid dehydrogenase, NAD | gamma-glutamyl-gamma-butyraldehyde + H2O + NAD+ ⇌ gamma-glutamyl-gamma aminobutyric acid + 2 H+ + NADH | cytosol | 1.2.1.- | WP_000542446.1 or SAG0084_RS111170 | -
methylthioadenosine nucleosidase | 5-Methylthioadenosine + H2O → 5-Methylthio-D-ribose + Adenine | cytosol | 3.2.2.16 | SAG0084_RS115450 and SAG0084_RS115450 | -
L-ProlineNADP+ 5-oxidoreductase | NADP+ + L-proline ⇌ 1-Pyrroline-5-carboxylate + 2 H+ + NADPH | cytosol | 1.5.1.2 | SAG0084_RS114290 or WP_001869147.1 | -
L-ProlineNAD+ 5-Oxidoreductase | NAD+ + L-proline → 1-Pyrroline-5-carboxylate + 2 H+ + NADH | cytosol | 1.5.1.2, 1.5.99.8 | SAG0084_RS114290 or WP_001869147.1 | -
Succinylarginine dihydrolase | 2 H2O + 2 H+ + N2-Succinyl-L-arginine → CO2 + 2 Ammonium + N2-Succinyl-L-ornithine | cytosol | 2.6.1.69 | arcA or SAG0084_RS116860 | -